AGORA2 Escherichia coli PA9: Unassigned
Organism: Escherichia coli PA9
5 reactions and 3 genes.

reaction | equation | compartment | EC | gene rule | PMID
r0318i: Propanoate:CoA ligase (AMP-forming) irreversible | ATP + H+ + Propionate -> Propinol adenylate + Diphosphate | cytosol | - | ECPA9_RS01285 | -
r0220: Propinol Adenylate:Coa Ligase (AMP-Forming) Ec:6.2.1.17 Ec:6.2.1.1 | Propinol adenylate + CoA <-> AMP + H+ + Propanoyl-CoA | cytosol | 6.2.1.17 | ECPA9_RS01285 | -
r0339: ATP:(R)-Glycerate 3-Phosphotransferase Ec:2.7.1.31 | ATP + D-glycerate -> 3-Phospho-D-glycerate + ADP + H+ | cytosol | 2.7.1.31 | ECPA9_RS21790 | -
r0422: Isocitrate:NADP+ Oxidoreductase (Decarboxylating) Ec:1.1.1.42 | Isocitrate + NADP+ <-> oxalatosuccinate(3-) + H+ + NADPH | cytosol | 1.1.1.42 | ECPA9_RS17510 | -
r0082: Oxalosuccinate:NADP+ Oxidoreductase (Decarboxylating) Ec:1.1.1.42 | oxalatosuccinate(3-) + H+ -> 2-Oxoglutarate + CO2 | cytosol | 1.1.1.42 | ECPA9_RS17510 | -

Genes: ECPA9_RS17510, ECPA9_RS01285, ECPA9_RS21790